679192.3 (emmamglass/ProbioticsAndWomensHealth): Purine metabolism
Organism: Bulleidia extructa W1219
67 reactions and 60 genes.
The model file names no subsystems; reactions are grouped by the subsystem or pathway that their identifiers have in BiGG, VMH, KEGG or MetaCyc, so a group may be only a fragment of its pathway.
Identifiers like dao:Desac_0095 are KEGG genes, often of other species, which seem to stand in for this genome's matching genes.

reaction | equation | compartment | EC | gene rule | PMID
rxn35429_c: Adenylate Cyclase, Nucleus | ATP => cAMP + PPi + H+ | cytosol | 4.6.1.1 | dao:Desac_0095 or aba:Acid345_2395 or ter:Tery_3412 or mic:Mic7113_5472 or gba:J421_3868 or len:LEP3755_10520 or let:O77CONTIG1_02215 | -
rxn35432_c: Adenosine 3',5'-Phosphate 5'-Nucleotidohydrolase, Nucleus | H2O + cAMP => AMP + H+ | cytosol | 3.1.4.17, 3.1.4.53 | fsy:FsymDg_3445 or eio:H9L01_08020 | -
rxn35443_c: Guanylate Cyclase, Nucleus | GTP => cGMP + PPi + H+ | cytosol | 4.6.1.1, 4.6.1.2 | dao:Desac_0095 or aba:Acid345_2395 or ter:Tery_3412 or mic:Mic7113_5472 or gba:J421_3868 or len:LEP3755_10520 or let:O77CONTIG1_02215 | -
rxn30429_c: 2'-Deoxyguanosine 5'-diphosphate:oxidized-thioredoxin | GDP + trdrd <=> H2O + dGDP + trdox | cytosol | 1.17.4.1 | euu:ADJ67_04710 or emar:D1013_10005 or euu:ADJ67_04705 or mev:Metev_0772 or ayw:AYWB_025 | -
rxn32939_c: Dgmp Phosphotransferase | dGMP + ATP + H+ <=> dGDP + ADP | cytosol | 2.7.4.12, 2.7.4.8 | ciu:G4D55_08530 | -
rxn35430_c: dATP:pyruvate O2-phosphotransferase | Phosphoenolpyruvate + H+ + dGDP <=> Pyruvate + dGTP | cytosol | 2.7.1.40 | ciu:G4D55_08760 | -
rxn35442_c: GTP:pyruvate 2-O-phosphotransferase | GDP + Phosphoenolpyruvate + H+ <=> Pyruvate + GTP | cytosol | 2.7.1.40 | ciu:G4D55_08760 | -
rxn35439_c: dATP:pyruvate 2-O-phosphotransferase | Phosphoenolpyruvate + H+ + dADP <=> Pyruvate + dATP | cytosol | 2.7.1.40 | ciu:G4D55_08760 | -
rxn32974_c: 2'-Deoxyguanosine 5'-triphosphate diphosphohydrolase | dGTP + H2O => PPi + 2 H+ + dGMP | cytosol | 3.6.1.-, 3.6.1.19 | ntr:B0W44_04475 or bpf:BpOF4_03060 | -
rxn32378_c: 2'-Deoxyguanosine 5'-monophosphate phosphohydrolase | H2O + dGMP => Deoxyguanosine + Phosphate | cytosol | 3.1.3.5 | carg:RSJ17_15705 or hyz:AXW84_09090 | -
rxn30428_c: 2'-Deoxyadenosine 5'-diphosphate:oxidized-thioredoxin | ADP + trdrd <=> dADP + H2O + trdox | cytosol | 1.17.4.1 | euu:ADJ67_04710 or emar:D1013_10005 or euu:ADJ67_04705 or mev:Metev_0772 or ayw:AYWB_025 | -
rxn32473_c: Atp:Damp Phosphotransferase | ATP + H+ + dAMP <=> ADP + dADP | cytosol | 2.7.4.11, 2.7.4.3 | eio:H9L01_06040 | -
rxn33490_c: Sulfate Adenylyltransferase | APS + PPi => Sulfate + ATP | cytosol | 2.7.7.4 | cace:CACET_c13400 or rpc:RPC_4017 or pcay:FRD00_13355 or brk:CWS35_01960 or aug:URS_1945 or gur:Gura_3828 or pmob:HG718_01310 | -
rxn27688_c: Adenylylsulfate Kinase | ATP + APS <=> 3-phosphoadenylylsulfate + ADP + H+ | cytosol | 2.7.1.25 | cace:CACET_c13400 or rpc:RPC_4017 or pcay:FRD00_13355 or brk:CWS35_01960 or gur:Gura_3828 or pmob:HG718_01310 | -
rxn35431_c: APS:ATP adenylyltransferase | ATP + APS => AppppA + Sulfate + H+ | cytosol | 2.7.7.53 | cef:CE0265 | -
rxn00133_c: P1,P4-Bis(5'-Adenosyl)-Tetraphosphate Adenylohydrolase | H2O + AppppA <=> AMP + ATP + H+ | cytosol | 3.6.1.17, 3.6.1.61 | ccel:CCDG5_0433 | -
rxn35438_c: Bis(5'-Nucleosyl)-Tetraphosphatase (Symmetrical) | H2O + AppppA <=> 2 ADP | cytosol | 3.6.1.41 | coo:CCU_09870 | -
rxn35428_c: ADP:ATP adenylyltransferase | ATP + ADP => Phosphate + H+ + AppppA | cytosol | 2.7.7.53 | cef:CE0265 | -
rxn37674_c: ATP:carbamate phosphotransferase | ADP + 2 H+ + Carbamoylphosphate => ATP + CO2 + NH3 | cytosol | 2.7.2.2 | tphg:FUT81_13655 | -
rxn02020_c: P1,P4-Bis(5'-nucleosyl)-tetraphosphate nucleotidohydrolase | XppppX + H2O => XMP + XTP + H+ | cytosol | 3.6.1.17 | ccel:CCDG5_0433 | -
rxn33762_c: Xanthosine 5'-Phosphate Phosphohydrolase | H2O + XMP => Xanthosine + Phosphate | cytosol | 3.1.3.5 | carg:RSJ17_15705 or hyz:AXW84_09090 | -
rxn32246_c: RXN0-363 | H2O + Xanthosine <=> D-Ribose + XAN | cytosol | 3.2.2.1, 3.2.2.8 | cohn:KCTCHS21_58260 or rpod:E0E05_02820 | -
rxn33365_c: Xmp:Pyrophosphate Phosphoribosyltransferase | XAN + PRPP => PPi + H+ + XMP | cytosol | 2.4.2.22, 2.4.2.8 | rter:IDM49_09520 or ciu:G4D55_19395 or aarg:Aargi30884_18900 | -
rxn27919_c: Gmp Synthetase | ATP + NH3 + XMP => PPi + AMP + 3 H+ + GMP | cytosol | 6.3.4.1, 6.3.5.2 | ciu:G4D55_06090 | -
rxn32176_c: Guanylate Kinase | GMP + ATP + H+ <=> GDP + ADP | cytosol | 2.7.4.8 | ciu:G4D55_08530 | -
rxn30908_c: 5'-AMP nucleotidase | H2O + GMP <=> Guanosine + Phosphate | cytosol | 3.1.3.5 | carg:RSJ17_15705 or hyz:AXW84_09090 | -
rxn15229_c: Guanosine ribohydrolase | H2O + Guanosine <=> Guanine + beta-D-Ribofuranose | cytosol | 3.2.2.1 | cohn:KCTCHS21_58260 or rpod:E0E05_02820 | -
rxn32386_c: Diphosphate 5-Phospho-Alpha-D-Ribosyltransferase | Guanine + PRPP => PPi + H+ + GMP | cytosol | 2.4.2.22, 2.4.2.7, 2.4.2.8 | rter:IDM49_09520 or ciu:G4D55_19395 or aarg:Aargi30884_18900 or ciu:G4D55_11405 or syf:Synpcc7942_2454 | -
rxn00837_c: Inosine-5'-Phosphate:Nadp+ Oxidoreductase (Aminating) | NADPH + 2 H+ + GMP => NADP + NH3 + IMP | cytosol | 1.6.6.8, 1.7.1.7 | ssil:SOLI23_07460 | -
rxn30907_c: 5'-AMP nucleotidase | IMP + H2O <=> Inosine + Phosphate | cytosol | 3.1.3.5, 3.1.3.99 | carg:RSJ17_15705 or hyz:AXW84_09090 | -
rxn37600_c: Inosinase | H2O + Inosine <=> HYXN + beta-D-Ribofuranose | cytosol | 3.2.2.1, 3.2.2.2 | cohn:KCTCHS21_58260 or rpod:E0E05_02820 | -
rxn32969_c: Hypoxanthine Phosphoribosyltransferase | HYXN + PRPP => PPi + H+ + IMP | cytosol | 2.4.2.8 | ciu:G4D55_19395 or aarg:Aargi30884_18900 | -
rxn27944_c: IMP dehydrogenase | H2O + NAD + IMP <=> NADH + H+ + XMP | cytosol | 1.1.1.205 | tbm:BK010_04865 or ebm:SG0102_09890 | -
rxn38134_c: GMP synthase | H2O + ATP + L-Glutamine + XMP => PPi + AMP + L-Glutamate + 3 H+ + GMP | cytosol | 6.3.5.2 | ciu:G4D55_06090 | -
rxn01358_c: Inosine:Phosphate Alpha-D-Ribosyltransferase | HYXN + Ribose 1-phosphate => Phosphate + Inosine | cytosol | 2.4.2.1, 2.4.2.15 | lbw:C3V36_13045 or aarg:Aargi30884_26290 or ssa:SSA_2046 | -
rxn31942_c: Adenosine Deaminase | H2O + H+ + Adenosine <=> NH3 + Inosine | cytosol | 3.5.4.4 | cpro:CPRO_27240 | -
rxn01985_c: Deoxyinosine:orthophosphate ribosyltransferase | HYXN + deoxyribose-1-phosphate => Deoxyinosine + Phosphate | cytosol | 2.4.2.1, 2.4.2.4 | lbw:C3V36_13045 or aarg:Aargi30884_26290 or ssa:SSA_2046 | -
rxn32204_c: Deoxyadenosine Aminohydrolase | H2O + H+ + Deoxyadenosine <=> NH3 + Deoxyinosine | cytosol | 3.5.4.4 | cpro:CPRO_27240 | -
rxn00926_c: Adenine aminohydrolase | H2O + H+ + Adenine <=> NH3 + HYXN | cytosol | 3.5.4.2 | erd:G7062_01940 | -
rxn37586_c: N-Ribosyladenine Ribohydrolase | H2O + Adenosine <=> Adenine + beta-D-Ribofuranose | cytosol | 3.2.2.1, 3.2.2.7 | cohn:KCTCHS21_58260 or rpod:E0E05_02820 | -
rxn38024_c: ADENPRIBOSYLTRAN-RXN | PRPP + Adenine => PPi + AMP + H+ | cytosol | 2.4.2.7, 2.4.2.8 | ciu:G4D55_19395 or ciu:G4D55_11405 or syf:Synpcc7942_2454 | -
rxn30188_c: Purine Nucleoside Phosphorylase | Phosphate + Adenosine <=> Adenine + Ribose 1-phosphate | cytosol | 2.4.2.1 | lbw:C3V36_13045 or aarg:Aargi30884_26290 or ssa:SSA_2046 | -
rxn01859_c: Deoxyadenosine:orthophosphate ribosyltransferase | Adenine + deoxyribose-1-phosphate => Phosphate + Deoxyadenosine | cytosol | 2.4.2.1 | lbw:C3V36_13045 or aarg:Aargi30884_26290 or ssa:SSA_2046 | -
rxn33382_c: Xanthosine:Orthophosphate Ribosyltransferase | XAN + Ribose 1-phosphate => Phosphate + Xanthosine | cytosol | 2.4.2.-, 2.4.2.1 | lbw:C3V36_13045 or aarg:Aargi30884_26290 or ssa:SSA_2046 | -
rxn30189_c: Purine Nucleoside Phosphorylase | Guanine + Ribose 1-phosphate => Phosphate + Guanosine | cytosol | 2.4.2.1, 2.4.2.15 | lbw:C3V36_13045 or aarg:Aargi30884_26290 or ssa:SSA_2046 | -
rxn01446_c: Deoxyguanosine:orthophosphate ribosyltransferase | Guanine + deoxyribose-1-phosphate => Phosphate + Deoxyguanosine | cytosol | 2.4.2.1, 2.4.2.4 | lbw:C3V36_13045 or aarg:Aargi30884_26290 or ssa:SSA_2046 | -
rxn32289_c: Xanthine:Oxygen Oxidoreductase | H2O + O2 + XAN => H2O2 + Urate | cytosol | 1.17.3.2 | - | -
rxn16356_c: Urate,Nadh:Oxygen Oxidoreductase (5-Hydroxyisourate Forming) | O2 + Urate + NADH + H+ => 5-Hydroxyisourate + H2O + NAD | cytosol | 1.14.13.113 | kgy:EHF36_08190 | -
rxn04453_c: 5-Hydroxyisourate amidohydrolase | H2O + 5-Hydroxyisourate <=> 5-Hydroxy-2-oxo-4-ureido-2,5-dihydro-1H-imidazole-5-carboxylate + H+ | cytosol | 3.5.2.17 | - | -
rxn01962_c: XTP pyrophosphohydrolase | XTP + H2O => PPi + 2 H+ + XMP | cytosol | 3.6.1.-, 3.6.1.19, 3.6.1.66 | ntr:B0W44_04475 or bpf:BpOF4_03060 | -
rxn32324_c: Bis(5'-Nucleosyl)-Tetraphosphatase (Asymmetrical) | GppppG + H2O => GTP + H+ + GMP | cytosol | 3.6.1.17 | ccel:CCDG5_0433 | -
rxn28560_c: Adp-Ribose Pyrophosphatase | ADPribose + H2O => AMP + 2 H+ + ribose-5-phosphate | cytosol | 3.6.1.-, 3.6.1.13, 3.6.1.21 | cld:CLSPO_c18610 | -
rxn38233_c: 3.6.4.9-RXN | H2O + ATP => ADP + Phosphate + H+ | cytosol | 3.6.1.15, 3.6.1.3, 3.6.1.5 | euu:ADJ67_01255 or tsg:HLK68_07270 or cso:CLS_32100 or rob:CK5_00360 or psn:Pedsa_0035 | -
rxn31973_c: 5'-Nucleotidase | H2O + AMP => Phosphate + Adenosine | cytosol | 3.1.3.5 | carg:RSJ17_15705 or hyz:AXW84_09090 | -
rxn33474_c: 2'-Deoxyadenosine 5'-monophosphate phosphohydrolase | dAMP + H2O => Deoxyadenosine + Phosphate | cytosol | 3.1.3.5 | carg:RSJ17_15705 or hyz:AXW84_09090 | -
rxn02518_c: 2'-Deoxyinosine-5'-triphosphate pyrophosphohydrolase | dITP + H2O => dIMP + PPi + 2 H+ | cytosol | 3.6.1.-, 3.6.1.19 | ntr:B0W44_04475 or bpf:BpOF4_03060 | -
rxn33568_c: GTP diphosphohydrolase (diphosphate-forming) | H2O + GTP => PPi + 2 H+ + GMP | cytosol | 3.6.1.19, 3.6.1.8 | ntr:B0W44_04475 or bpf:BpOF4_03060 | -
rxn32148_c: Inosine 5'-triphosphate pyrophosphohydrolase | H2O + ITP => PPi + 2 H+ + IMP | cytosol | 3.6.1.-, 3.6.1.19, 3.6.1.8 | ntr:B0W44_04475 or bpf:BpOF4_03060 | -
rxn33193_c: Gtp Diphosphokinase | ATP + GTP <=> Guanosine 5'-triphosphate,3'-diphosphate + AMP + 2 H+ | cytosol | 2.7.6.5 | elm:ELI_1358 or erl:AOC36_04105 | -
rxn33412_c: Guanosine-5'-Triphosphate,3'-Diphosphate Pyrophosphatase | H2O + Guanosine 5'-triphosphate,3'-diphosphate => Guanosine 3',5'-bis(diphosphate) + Phosphate + H+ | cytosol | 3.6.1.11, 3.6.1.40 | tav:G4V39_10830 or sdp:NCTC12225_01000 | -
rxn33062_c: Guanosine-3',5'-bis(diphosphate) 3'-pyrophosphohydrolase | H2O + Guanosine 3',5'-bis(diphosphate) => PPi + GDP | cytosol | 3.1.7.2 | erl:AOC36_04105 | -
rxn27685_c: Adenylokinase | ATP + AMP + H+ <=> 2 ADP | cytosol | 2.7.4.3 | eio:H9L01_06040 | -
rxn03039_c: 1-(5'-Phosphoribosyl)-5-Amino-4-Imidazolecarboxamide:Pyrophosphate Phosphoribosyltransferase | 5-Amino-4-imidazolecarboxyamide + PRPP => AICAR + PPi + H+ | cytosol | 2.4.2.7 | ciu:G4D55_11405 or syf:Synpcc7942_2454 | -
rxn19339_c: 2',3'-Cyclic GMP 3'-nucleotidohydrolase | 2',3'-Cyclic GMP + H2O <=> Gp + H+ | cytosol | 3.1.4.16 | aqt:FN924_17370 | -
rxn17765_c: 3'-nucleotidase (GMP) | H2O + Gp => Phosphate + Guanosine | cytosol | 3.1.3.6 | aqt:FN924_17370 | -
rxn19338_c: 2',3'-Cyclic AMP 3'-nucleotidohydrolase | 2',3'-Cyclic AMP + H2O <=> 3'-AMP + H+ | cytosol | 3.1.4.16 | aqt:FN924_17370 | -
rxn17763_c: 3'-Adenosine monophosphate phosphohydrolase | H2O + 3'-AMP => Phosphate + Adenosine | cytosol | 3.1.3.6 | aqt:FN924_17370 | -